Pentose and glucuronate interconversions in Companilactobacillus crustorum
Subsystem of Lactobacillus crustorum strain MN047 (Tjmoutinho/Lactobacillus), a genome-scale metabolic model of Companilactobacillus crustorum. It holds 6 reactions and 9 genes.
The model file names no subsystems; reactions are grouped by the subsystem or pathway that their identifiers have in BiGG, VMH, KEGG or MetaCyc, so a group may be only a fragment of its pathway.

- Xylose <-> D-Lyxulose in the cytosol. D-xylose aldose-ketose-isomerase (EC 5.3.1.5), encoded by 392416_._4_._peg_._716.
- UTP + Glucose-1-phosphate <-> PPi + UDP-glucose in the cytosol. UTP:alpha-D-glucose-1-phosphate uridylyltransferase (EC 2.7.7.9), encoded by 392416_._4_._peg_._1688.
- L-ribulose-5-phosphate <-> L-Xylulose 5-phosphate in the cytosol. L-ribulose-5-phosphate 3-epimerase (EC 5.-.-.-, 5.1.3.1, 5.1.3.22), encoded by 392416_._4_._peg_._950.
- NADP + L-Lyxitol <-> NADPH + H+ + L-Arabinose in the cytosol. L-Arabitol:NADP+ 1-oxidoreductase (EC 1.1.1.21), encoded by 392416_._4_._peg_._185 or 392416_._4_._peg_._1988 or 392416_._4_._peg_._225 or 392416_._4_._peg_._476.
- L-Arabinose <-> L-Ribulose in the cytosol. L-Arabinose aldose-ketose-isomerase (EC 5.3.1.4), encoded by 392416_._4_._peg_._561.
- L-Xylulose 1-phosphate <-> Glycerone-phosphate + Glycolaldehyde in the cytosol. L-xylulose 1-phosphate glycolaldehyde-lyase (glycerone-phosphate-forming) (EC 4.1.2.19), encoded by 392416_._4_._peg_._1917.

Genes: 392416_._4_._peg_._561, 392416_._4_._peg_._716, 392416_._4_._peg_._1688, 392416_._4_._peg_._950, 392416_._4_._peg_._185, 392416_._4_._peg_._1988, 392416_._4_._peg_._225, 392416_._4_._peg_._476, 392416_._4_._peg_._1917